2104.464 (emmamglass/PATHGENN): Cysteine and methionine metabolism
Organism: Mycoplasmoides pneumoniae
5 reactions and 3 genes.
The model file names no subsystems; reactions are grouped by the subsystem or pathway that their identifiers have in BiGG, VMH, KEGG or MetaCyc, so a group may be only a fragment of its pathway.
The model names genes by KEGG entries, such as mdv:C5Q96_00430. These are probably homologs, not this organism's own genes.

1. 2-keto-4-methylthiobutyrate transamination (rxn32249_c), EC 2.6.1.5, 2.6.1.57
   4-methylthio 2-oxobutyrate + L-Glutamate <-> L-Methionine + 2-Oxoglutarate  (cytosol)
   Genes: mdv:C5Q96_00430

2. Methionine Adenosyltransferase (rxn28979_c), EC 2.5.1.6
   H2O + ATP + L-Methionine -> Phosphate + PPi + S-Adenosyl-L-methionine + H+  (cytosol)
   Genes: mpn:MPN060

3. L-Methionine Methanethiol-Lyase (Deaminating;2-Oxobutanoate-Forming) (rxn00456_c), EC 4.4.1.11
   H2O + L-Methionine -> MTTL + 2-Oxobutyrate + NH3  (cytosol)

4. 5-Methyltetrahydrofolate:L-homocysteine S-methyltransferase (rxn35345_c), EC 2.1.1.13
   Homocysteine + 5-Methyltetrahydrofolate <-> L-Methionine + Tetrahydrofolate  (cytosol)

5. 3-Mercaptolactate:NAD+ oxidoreductase (rxn02228_c), EC 1.1.1.27
   3-Mercaptolactate + NAD <-> Mercaptopyruvate + NADH + H+  (cytosol)
   Genes: mpn:MPN674

Genes: mdv:C5Q96_00430, mpn:MPN674, mpn:MPN060